One subsystem of 1965549.0 (lanl/friendlyNets), a genome-scale metabolic model of Gemmiger sp. An120: 4 reactions and 4 genes.
The model file names no subsystems; reactions are grouped by the subsystem or pathway that their identifiers have in BiGG, VMH, KEGG or MetaCyc, so a group may be only a fragment of its pathway.

reaction | equation | compartment | EC | gene rule | PMID
rxn45425_c0 | A(H2) + S-Adenosyl-L-methionine + GTP ⇌ 5'-Deoxyadenosine + an oxidized electron carrier + (8S)-3',8-cyclo-7,8-dihydroguanosine 5'-triphosphate + L-Methionine + H+ | cytosol | 4.1.99.22 | WP_087170777.1 | -
rxn45996_c0 | H2O + (8S)-3',8-cyclo-7,8-dihydroguanosine 5'-triphosphate ⇌ 8-amino-2,12,12-trihydroxy-4,4a,5a,6,9,10,11,11a,12,12a-decahydro-[1,3,2]dioxaphosphinino[4',5':5,6]pyrano[3,2-g]pteridine 2-oxide + PPi | cytosol | 4.6.1.17 | WP_087170778.1 | -
ATP:molybdopterin adenylyltransferase | Molybdopterin + ATP ⇌ PPi + 5'-O-{[({[(5aR,8R,9aR)-2-amino-4-oxo-6-sulfanyl-7-sulfido-3,5,5a,8,9a,10-hexahydro-4H-pyrano[3,2-g]pteridin-8-yl]methoxy}phosphinato)oxy]phosphinato}adenosine | cytosol | 2.7.7.75 | WP_087170776.1 | -
adenylyl-molybdopterin:molybdate molybdate transferase (AMP-forming) | Molybdate + 5'-O-{[({[(5aR,8R,9aR)-2-amino-4-oxo-6-sulfanyl-7-sulfido-3,5,5a,8,9a,10-hexahydro-4H-pyrano[3,2-g]pteridin-8-yl]methoxy}phosphinato)oxy]phosphinato}adenosine + H+ → Mo-molybdopterin + H2O + AMP | cytosol | 2.10.1.1 | WP_087170779.1 | -

Genes: WP_087170777.1, WP_087170778.1, WP_087170779.1, WP_087170776.1

Subsystem: molybdenum cofactor biosynthesis